ROS detoxification in Staphylococcus aureus M0177
Subsystem of AGORA2 Staphylococcus aureus M0177, a genome-scale metabolic model of Staphylococcus aureus M0177, version 2.01. It holds 3 reactions and 8 genes.

- 2 H+ + 2 superoxide -> Hydrogen peroxide + O2 in the cytosol. Superoxide Dismutase (EC 1.15.1.1), encoded by (UG9_RS15755 or UG9_RS09320) or (UG9_RS15755 or UG9_RS09320). KEGG R00275; MetaNetX MNXR104498.
- Hydrogen peroxide + Reduced thioredoxin -> 2 H2O + Oxidized thioredoxin in the cytosol. hydrogen peroxide reductase (thioredoxin) (EC 1.11.1.7), encoded by UG9_RS11285 or UG9_RS14305 or UG9_RS07320 or UG9_RS05680 or UG9_RS05710. MetaNetX MNXR84323.
- 2 Hydrogen peroxide -> 2 H2O + O2 in the cytosol. Hydrogen-Peroxide:Hydrogen-Peroxide Oxidoreductase Ec:1.11.1.6, encoded by UG9_RS08275. MetaNetX MNXR1045.